AGORA2 Escherichia coli 2731150: Glycerophospholipid metabolism (part 2 of 2)
Organism: Escherichia coli 2731150
204 reactions and 72 genes.

reaction | equation | compartment | EC | gene rule | PMID
PSDAI17: anteisoheptadecanoyl-phosphatidylserine decarboxylase | H+ + Phosphatidylserine (14-methyl-hexadecanoyl, anteiso-C17) => CO2 + Phosphatidylethanolamine (14-methyl-hexadecanoyl, anteiso-C17) | cytosol | 4.1.1.65 | EC2731150_RS25435 or WP_001735995.1 | -
G3PATI14: isotetradecanoyl-glycerol-3-phosphate O-acyltransferase | Glycerol 3-phosphate + H+ + fa1coa,Iso-C14:0 CoA Isotetradecanoyl-CoA => 1-isotetradecanoyl-sn-glycerol 3-phosphate (12-methyl-tridecanoyl, iso-C14) + CoA | cytosol | 2.3.1.15 | (EC2731150_RS24820 or WP_001272796.1) or (EC2731150_RS19510 and EC2731150_RS08130) | -
ACOAAGPATI14: isotetradecanoyl-1-acylglycerol-3-phosphate O-acyltransferase | 1-isotetradecanoyl-sn-glycerol 3-phosphate (12-methyl-tridecanoyl, iso-C14) + fa1coa,Iso-C14:0 CoA Isotetradecanoyl-CoA => CoA + H+ + 1,2-diisotetradecanoyl-sn-glycerol 3-phosphate (12-methyl-tridecanoyl, iso-C14) | cytosol | 2.3.1.51 | EC2731150_RS19285 or WP_000965722.1 | -
DASYNI14: isotetradecanoyl-phosphatidate cytidylyltransferase | CTP + H+ + 1,2-diisotetradecanoyl-sn-glycerol 3-phosphate (12-methyl-tridecanoyl, iso-C14) => CDP-1,2-diisotetradecanoylglycerol (12-methyl-tridecanoyl, iso-C14) + Diphosphate | cytosol | 2.7.7.41 | WP_032245128.1 or EC2731150_RS09910 or EC2731150_RS02780 | -
PGSAI14: isotetradecanoyl-CDPdiacylglycerolsn-glycerol-3-phosphate 3-phosphatidyltransferase | CDP-1,2-diisotetradecanoylglycerol (12-methyl-tridecanoyl, iso-C14) + Glycerol 3-phosphate => CMP + H+ + Phosphatidylglycerophosphate (12-methyltridecanoyl, iso-C14) | cytosol | 2.7.8.5 | WP_001373916.1 or EC2731150_RS12770 or EC2731150_RS09905 | -
PGPPI14: isotetradecanoyl-Phosphatidylglycerophosphate phosphohydrolase | H2O + Phosphatidylglycerophosphate (12-methyltridecanoyl, iso-C14) => Phosphatidylglycerol (12-methyltridecanoyl, iso-C14) + phosphate | cytosol | 3.1.3.27 | (EC2731150_RS04235 or WP_000154044.1) or (EC2731150_RS09370 or WP_001735171.1) | -
PSSAI14: isotetradecanoyl-CDPdiacylglycerol-serine O-phosphatidyltransferase | CDP-1,2-diisotetradecanoylglycerol (12-methyl-tridecanoyl, iso-C14) + L-serine => CMP + H+ + Phosphatidylserine (12-methyl-tridecanoyl, iso-C14) | cytosol | 2.7.8.8 | EC2731150_RS16690 | -
PSDI14: isotetradecanoyl-phosphatidylserine decarboxylase | H+ + Phosphatidylserine (12-methyl-tridecanoyl, iso-C14) => CO2 + Phosphatidylethanolamine (12-methyl-tridecanoyl, iso-C14) | cytosol | 4.1.1.65 | WP_001735995.1 or EC2731150_RS25435 | -
G3PATI15: isopentadecanoyl-glycerol-3-phosphate O-acyltransferase | Glycerol 3-phosphate + H+ + fa3coa,Iso-C15:0 CoA Isopentadecanoyl-CoA => 1-isopentadecanoyl-sn-glycerol 3-phosphate (13-methyl-tetradecanoyl, iso-C15) + CoA | cytosol | 2.3.1.15 | (EC2731150_RS24820 or WP_001272796.1) or (EC2731150_RS19510 and EC2731150_RS08130) | -
ACOAAGPATI15: isopentadecanoyl-1-acylglycerol-3-phosphate O-acyltransferase | 1-isopentadecanoyl-sn-glycerol 3-phosphate (13-methyl-tetradecanoyl, iso-C15) + fa3coa,Iso-C15:0 CoA Isopentadecanoyl-CoA => CoA + H+ + 1,2-diisopentadecanoyl-sn-glycerol 3-phosphate (13-methyl-tetradecanoyl, iso-C15) | cytosol | 2.3.1.51 | EC2731150_RS19285 or WP_000965722.1 | -
DASYNI15: isopentadecanoyl-phosphatidate cytidylyltransferase | CTP + H+ + 1,2-diisopentadecanoyl-sn-glycerol 3-phosphate (13-methyl-tetradecanoyl, iso-C15) => CDP-1,2-diisopentadecanoylglycerol (13-methyl-tetradecanoyl, iso-C15) + Diphosphate | cytosol | 2.7.7.41 | EC2731150_RS09910 or WP_032245128.1 or EC2731150_RS02780 | -
PGSAI15: isopentadecanoyl-CDPdiacylglycerolsn-glycerol-3-phosphate 3-phosphatidyltransferase | CDP-1,2-diisopentadecanoylglycerol (13-methyl-tetradecanoyl, iso-C15) + Glycerol 3-phosphate => CMP + H+ + Phosphatidylglycerophosphate (13-methyltetradecanoyl, iso-C15) | cytosol | 2.7.8.5 | WP_001373916.1 or EC2731150_RS12770 or EC2731150_RS09905 | -
PGPPI15: isopentadecanoyl-Phosphatidylglycerophosphate phosphohydrolase | H2O + Phosphatidylglycerophosphate (13-methyltetradecanoyl, iso-C15) => Phosphatidylglycerol (13-methyltetradecanoyl, iso-C15) + phosphate | cytosol | 3.1.3.27 | (WP_000154044.1 or EC2731150_RS04235) or (EC2731150_RS09370 or WP_001735171.1) | -
PSSAI15: isopentadecanoyl-CDPdiacylglycerol-serine O-phosphatidyltransferase | CDP-1,2-diisopentadecanoylglycerol (13-methyl-tetradecanoyl, iso-C15) + L-serine => CMP + H+ + Phosphatidylserine (13-methyl-tetradecanoyl, iso-C15) | cytosol | 2.7.8.8 | EC2731150_RS16690 | -
PSDI15: isopentadecanoyl-phosphatidylserine decarboxylase | H+ + Phosphatidylserine (13-methyl-tetradecanoyl, iso-C15) => CO2 + Phosphatidylethanolamine (13-methyl-tetradecanoyl, iso-C15) | cytosol | 4.1.1.65 | WP_001735995.1 or EC2731150_RS25435 | -
G3PATI16: isohexadecanoyl-glycerol-3-phosphate O-acyltransferase | Glycerol 3-phosphate + H+ + fa6coa,Iso-C16:0 CoA Isohexadecanoyl-CoA => 1-isohexadecanoyl-sn-glycerol 3-phosphate (14-methyl-pentadecanoyl, iso-C16) + CoA | cytosol | 2.3.1.15 | (WP_001272796.1 or EC2731150_RS24820) or (EC2731150_RS08130 and EC2731150_RS19510) | -
ACOAAGPATI16: isohexadecanoyl-1-acylglycerol-3-phosphate O-acyltransferase | 1-isohexadecanoyl-sn-glycerol 3-phosphate (14-methyl-pentadecanoyl, iso-C16) + fa6coa,Iso-C16:0 CoA Isohexadecanoyl-CoA => CoA + H+ + 1,2-diisohexadecanoyl-sn-glycerol 3-phosphate (14-methyl-pentadecanoyl, iso-C16) | cytosol | 2.3.1.51 | WP_000965722.1 or EC2731150_RS19285 | -
DASYNI16: isohexadecanoyl-phosphatidate cytidylyltransferase | CTP + H+ + 1,2-diisohexadecanoyl-sn-glycerol 3-phosphate (14-methyl-pentadecanoyl, iso-C16) => CDP-1,2-diisohexadecanoylglycerol (14-methyl-pentadecanoyl, iso-C16) + Diphosphate | cytosol | 2.7.7.41 | EC2731150_RS02780 or WP_032245128.1 or EC2731150_RS09910 | -
PGSAI16: isohexadecanoyl-CDPdiacylglycerolsn-glycerol-3-phosphate 3-phosphatidyltransferase | CDP-1,2-diisohexadecanoylglycerol (14-methyl-pentadecanoyl, iso-C16) + Glycerol 3-phosphate => CMP + H+ + Phosphatidylglycerophosphate (14-methylpentadecanoyl, iso-C16) | cytosol | 2.7.8.5 | EC2731150_RS09905 or EC2731150_RS12770 or WP_001373916.1 | -
PGPPI16: isohexadecanoyl-Phosphatidylglycerophosphate phosphohydrolase | H2O + Phosphatidylglycerophosphate (14-methylpentadecanoyl, iso-C16) => Phosphatidylglycerol (14-methylpentadecanoyl, iso-C16) + phosphate | cytosol | 3.1.3.27 | (WP_000154044.1 or EC2731150_RS04235) or (WP_001735171.1 or EC2731150_RS09370) | -
PSSAI16: isohexadecanoyl-CDPdiacylglycerol-serine O-phosphatidyltransferase | CDP-1,2-diisohexadecanoylglycerol (14-methyl-pentadecanoyl, iso-C16) + L-serine => CMP + H+ + Phosphatidylserine (14-methyl-pentadecanoyl, iso-C16) | cytosol | 2.7.8.8 | EC2731150_RS16690 | -
PSDI16: isohexadecanoyl-phosphatidylserine decarboxylase | H+ + Phosphatidylserine (14-methyl-pentadecanoyl, iso-C16) => CO2 + Phosphatidylethanolamine (14-methyl-pentadecanoyl, iso-C16) | cytosol | 4.1.1.65 | EC2731150_RS25435 or WP_001735995.1 | -
G3PATI17: isoheptadecanoyl-glycerol-3-phosphate O-acyltransferase | Glycerol 3-phosphate + fa11coa, Iso-C17:0 CoA Isoheptadecanoyl-CoA => 1-isoheptadecanoyl-sn-glycerol 3-phosphate (15-methyl-hexadecanoyl, iso-C17) + CoA | cytosol | 2.3.1.15 | (WP_001272796.1 or EC2731150_RS24820) or (EC2731150_RS08130 and EC2731150_RS19510) | -
ACOAAGPATI17: isoheptadecanoyl-1-acylglycerol-3-phosphate O-acyltransferase | 1-isoheptadecanoyl-sn-glycerol 3-phosphate (15-methyl-hexadecanoyl, iso-C17) + fa11coa, Iso-C17:0 CoA Isoheptadecanoyl-CoA => CoA + 1,2-diisoheptadecanoyl-sn-glycerol 3-phosphate (15-methyl-hexadecanoyl, iso-C17) | cytosol | 2.3.1.51 | EC2731150_RS19285 or WP_000965722.1 | -
DASYNI17: isoheptadecanoyl-phosphatidate cytidylyltransferase | CTP + H+ + 1,2-diisoheptadecanoyl-sn-glycerol 3-phosphate (15-methyl-hexadecanoyl, iso-C17) => CDP-1,2-diisoheptadecanoylglycerol (15-methyl-hexadecanoyl, iso-C17) + Diphosphate | cytosol | 2.7.7.41 | EC2731150_RS02780 or WP_032245128.1 or EC2731150_RS09910 | -
PGSAI17: isoheptadecanoyl-CDPdiacylglycerolsn-glycerol-3-phosphate 3-phosphatidyltransferase | CDP-1,2-diisoheptadecanoylglycerol (15-methyl-hexadecanoyl, iso-C17) + Glycerol 3-phosphate => CMP + H+ + Phosphatidylglycerophosphate (15-methyl-hexadecanoyl, iso-C17) | cytosol | 2.7.8.5 | EC2731150_RS12770 or EC2731150_RS09905 or WP_001373916.1 | -
PGPPI17: isoheptadecanoyl-Phosphatidylglycerophosphate phosphohydrolase | H2O + Phosphatidylglycerophosphate (15-methyl-hexadecanoyl, iso-C17) => Phosphatidylglycerol (15-methyl-hexadecanoyl, iso-C17) + phosphate | cytosol | 3.1.3.27 | (EC2731150_RS04235 or WP_000154044.1) or (WP_001735171.1 or EC2731150_RS09370) | -
PSSAI17: isoheptadecanoyl-CDPdiacylglycerol-serine O-phosphatidyltransferase | CDP-1,2-diisoheptadecanoylglycerol (15-methyl-hexadecanoyl, iso-C17) + L-serine => CMP + H+ + Phosphatidylserine (15-methyl-hexadecanoyl, iso-C17) | cytosol | 2.7.8.8 | EC2731150_RS16690 | -
PSDI17: isoheptadecanoyl-phosphatidylserine decarboxylase | H+ + Phosphatidylserine (15-methyl-hexadecanoyl, iso-C17) => CO2 + Phosphatidylethanolamine (15-methyl-hexadecanoyl, iso-C17) | cytosol | 4.1.1.65 | WP_001735995.1 or EC2731150_RS25435 | -
G3PD1: Glycerol-3-Phosphate Dehydrogenase (NAD) | Glycerol 3-phosphate + NAD+ <=> Dihydroxyacetone phosphate + H+ + NADH | cytosol | 1.1.1.94 | EC2731150_RS22475 or EC2731150_RS22475 | -
ALKP: Alkaline Phosphatase | Dihydroxyacetone phosphate + H2O => glycerone + phosphate | cytosol | 3.1.3.1 | WP_001351635.1 or EC2731150_RS04055 | -
GPOAT: Acyl-CoA:glycerone-phosphate O-acyltransferase | Acyl coenzyme A + Dihydroxyacetone phosphate <=> 1-acylglycerone 3-phosphate(2-) + CoA + H+ | cytosol | - | EC2731150_RS24655 or WP_001122777.1 | -
G3PD2: glycerol-3-phosphate dehydrogenase (NADP) | Glycerol 3-phosphate + NADP+ => Dihydroxyacetone phosphate + H+ + NADPH | cytosol | 1.1.1.94 | EC2731150_RS22475 or EC2731150_RS22475 | -
G3PD5: glycerol-3-phosphate dehydrogenase (ubiquinone-8) | Glycerol 3-phosphate + Ubiquinone-8 => Dihydroxyacetone phosphate + Ubiquinol-8 | cytosol | 1.1.99.5 | WP_001735813.1 | -
G3PD6: glycerol-3-phosphate dehydrogenase (menaquinone-8) | Glycerol 3-phosphate + Menaquinone 8 => Dihydroxyacetone phosphate + Menaquinol 8 | cytosol | 1.1.99.5 | EC2731150_RS21340 or ((EC2731150_RS14735 or WP_000857257.1) and (EC2731150_RS14740 or WP_001638146.1)) | -
G3PD7: glycerol-3-phosphate dehydrogenase (demethylmenaquinone-8) | 2-Demethylmenaquinone 8 + Glycerol 3-phosphate => 2-Demethylmenaquinol 8 + Dihydroxyacetone phosphate | cytosol | 1.1.99.5 | EC2731150_RS21340 or ((WP_000857257.1 or EC2731150_RS14735) and (EC2731150_RS14740 or WP_001638146.1)) | -
G3PD8i: glycerol 3 phosphate dehydrogenase FAD irreversible | FAD + Glycerol 3-phosphate => Dihydroxyacetone phosphate + FADH2 | cytosol | - | (WP_001638146.1 or EC2731150_RS14740) or EC2731150_RS21340 or (WP_000857257.1 or EC2731150_RS14735) or WP_001735813.1 | -
PSSA140: Phosphatidylserine syntase (n-C14:0) | CDP-1,2-ditetradecanoylglycerol + L-serine => CMP + H+ + phosphatidylserine (ditetradecanoyl, n-C14:0) | cytosol | 2.7.8.8 | EC2731150_RS16690 | -
PSD140: Phosphatidylserine decarboxylase (n-C14:0) | H+ + phosphatidylserine (ditetradecanoyl, n-C14:0) => CO2 + phosphatidylethanolamine (ditetradecanoyl, n-C14:0) | cytosol | 4.1.1.65 | WP_001735995.1 or EC2731150_RS25435 | -
ALAAH: N-Acyl-L-amino-acid amidohydrolase | N-Acyl-L-amino acid + H2O <=> R total + H+ + L-2-Amino acid | cytosol | - | WP_001277801.1 | -
CHCOAL: 6-carboxyhexanoate-CoA ligase | ATP + CoA + Pimelate => AMP + Pimeloyl-CoA + Diphosphate | cytosol | 6.2.1.14 | - | -
DAGK120: diacylglycerol kinase (n-C12:0) | 1,2-Diacyl-sn-glycerol (didodecanoyl, n-C12:0) + ATP => ADP + H+ + 1,2-didodecanoyl-sn-glycerol 3-phosphate | cytosol | 2.7.1.107 | EC2731150_RS24825 or WP_001461905.1 | -
DAGK140: diacylglycerol kinase (n-C14:0) | 1,2-Diacyl-sn-glycerol (ditetradecanoyl, n-C14:0) + ATP => ADP + H+ + 1,2-ditetradecanoyl-sn-glycerol 3-phosphate | cytosol | 2.7.1.107 | WP_001461905.1 or EC2731150_RS24825 | -
DAGK141: diacylglycerol kinase (n-C14:1) | 1,2-Diacyl-sn-glycerol (ditetradec-7-enoyl, n-C14:1) + ATP => ADP + H+ + 1,2-ditetradec-7-enoyl-sn-glycerol 3-phosphate | cytosol | 2.7.1.107 | EC2731150_RS24825 or WP_001461905.1 | -
DAGK160: diacylglycerol kinase (n-C16:0) | 1,2-Diacyl-sn-glycerol (dihexadecanoyl, n-C16:0) + ATP => ADP + H+ + 1,2-dihexadecanoyl-sn-glycerol 3-phosphate | cytosol | 2.7.1.107 | WP_001461905.1 or EC2731150_RS24825 | -
DAGK161: diacylglycerol kinase (n-C16:1) | 1,2-Diacyl-sn-glycerol (dihexadec-9-enoyl, n-C16:1) + ATP => ADP + H+ + 1,2-dihexadec-9-enoyl-sn-glycerol 3-phosphate | cytosol | 2.7.1.107 | EC2731150_RS24825 or WP_001461905.1 | -
DAGK180: diacylglycerol kinase (n-C18:0) | 1,2-Diacyl-sn-glycerol (dioctadecanoyl, n-C18:0) + ATP => ADP + H+ + 1,2-dioctadecanoyl-sn-glycerol 3-phosphate | cytosol | 2.7.1.107 | WP_001461905.1 or EC2731150_RS24825 | -
DAGK181: diacylglycerol kinase (n-C18:1) | 1,2-Diacyl-sn-glycerol (dioctadec-11-enoyl, n-C18:1) + ATP => ADP + H+ + 1,2-dioctadec-11-enoyl-sn-glycerol 3-phosphate | cytosol | 2.7.1.107 | WP_001461905.1 or EC2731150_RS24825 | -
EPCTX: Ethanolamine-Phosphate Cytidylyltransferase | (2-Aminoethyl)phosphonate + CTP + H+ => CMP-2-aminoethylphosphonate + Diphosphate | cytosol | 2.7.7.14 | EC2731150_RS05270 | -
GPDDA1: Glycerophosphodiester Phosphodiesterase (Glycerophosphocholine) | sn-Glycero-3-phosphocholine + H2O => Choline + Glycerol 3-phosphate + H+ | cytosol | 3.1.4.2, 3.1.4.46 | (WP_000073599.1 or EC2731150_RS21440 or WP_000779105.1) or EC2731150_RS14725 | -
CHOLDH: Choline dehydrogenase (NADP) | Choline + NADP+ <=> betaine aldehyde + H+ + NADPH | cytosol | - | EC2731150_RS09035 or EC2731150_RS10260 or EC2731150_RS25970 or EC2731150_RS22360 or EC2731150_RS03730 or WP_000741518.1 or EC2731150_RS29440 or WP_001301151.1 | -
HMR_0634: Phosphatidylcholine:Sterol O-Acyltransferase | cholesterol + Phosphatidylcholine => lysophosphatidylcholine + cholesterol ester | cytosol | 2.3.1.43 | WP_000524972.1 or WP_000118826.1 or EC2731150_RS06475 | -
LPCHOL23AM: Lysolecithin 2,3-acylmutase | 2-Acyl-Sn-Glycero-3-Phosphocholine <=> lysophosphatidylcholine | cytosol | - | EC2731150_RS20095 or WP_000071134.1 | -
IAHDGK: anteisoheptadecanoyl-Diacylglycerol kinase | 1,2-Dianteisoheptadecanoyl-sn-glycerol + ATP => ADP + H+ + 1,2-dianteisoheptadecanoyl-sn-glycerol 3-phosphate (14-methyl-hexadecanoyl, anteiso-C17) | cytosol | 2.7.1.107 | WP_001461905.1 or EC2731150_RS24825 | -
IAPDGK: anteisopentadecanoyl-Diacylglycerol kinase | 1,2-Dianteisopentadecanoyl-sn-glycerol + ATP => ADP + H+ + 1,2-dianteisopentadecanoyl-sn-glycerol 3-phosphate (12-methyl-tetradecanoyl, anteiso-C15) | cytosol | 2.7.1.107 | EC2731150_RS24825 or WP_001461905.1 | -
IHDGK: isoheptadecanoyl-Diacylglycerol kinase | 1,2-Diisoheptadecanoyl-sn-glycerol + ATP => ADP + H+ + 1,2-diisoheptadecanoyl-sn-glycerol 3-phosphate (15-methyl-hexadecanoyl, iso-C17) | cytosol | 2.7.1.107 | WP_001461905.1 or EC2731150_RS24825 | -
IHXDGK: isohexadecanoyl-Diacylglycerol kinase | 1,2-Diisohexadecanoyl-sn-glycerol + ATP => ADP + H+ + 1,2-diisohexadecanoyl-sn-glycerol 3-phosphate (14-methyl-pentadecanoyl, iso-C16) | cytosol | 2.7.1.107 | EC2731150_RS24825 or WP_001461905.1 | -
IPDGK: isopentadecanoyl-Diacylglycerol kinase | 1,2-Diisopentadecanoyl-sn-glycerol + ATP => ADP + H+ + 1,2-diisopentadecanoyl-sn-glycerol 3-phosphate (13-methyl-tetradecanoyl, iso-C15) | cytosol | 2.7.1.107 | WP_001461905.1 or EC2731150_RS24825 | -
ITDGK: isotetradecanoyl-Diacylglycerol kinase | 1,2-Diisotetradecanoyl-sn-glycerol + ATP => ADP + H+ + 1,2-diisotetradecanoyl-sn-glycerol 3-phosphate (12-methyl-tridecanoyl, iso-C14) | cytosol | 2.7.1.107 | WP_001461905.1 or EC2731150_RS24825 | -
LPLIPAL1E120: Lysophospholipase L1 (2-acylglycerophosphoethanolamine, n-C12:0) | 1-Acyl-sn-glycero-3-phosphoethanolamine (n-C12:0) + H2O => laurate + sn-Glycero-3-phosphoethanolamine + H+ | cytosol | 3.1.1.5 | EC2731150_RS23750 or WP_000487640.1 | -
GPDDA2: Glycerophosphodiester phosphodiesterase (Glycerophosphoethanolamine) | sn-Glycero-3-phosphoethanolamine + H2O => Ethanolamine + Glycerol 3-phosphate + H+ | cytosol | 3.1.4.46 | (WP_000779105.1 or WP_000073599.1 or EC2731150_RS21440) or EC2731150_RS14725 | -
LPLIPAL1E140: Lysophospholipase L1 (2-acylglycerophosphoethanolamine, n-C14:0) | 1-Acyl-sn-glycero-3-phosphoethanolamine (n-C14:0) + H2O => sn-Glycero-3-phosphoethanolamine + H+ + tetradecanoate (n-C14:0) | cytosol | 3.1.1.5 | EC2731150_RS23750 or WP_000487640.1 | -
LPLIPAL1E141: Lysophospholipase L1 (2-acylglycerophosphoethanolamine, n-C14:1) | 1-Acyl-sn-glycero-3-phosphoethanolamine (n-C14:1) + H2O => sn-Glycero-3-phosphoethanolamine + H+ + tetradecenoate (n-C14:1) | cytosol | 3.1.1.5 | WP_000487640.1 or EC2731150_RS23750 | -
LPLIPAL1E160: Lysophospholipase L1 (2-acylglycerophosphoethanolamine, n-C16:0) | 1-Acyl-sn-glycero-3-phosphoethanolamine (n-C16:0) + H2O => sn-Glycero-3-phosphoethanolamine + H+ + Hexadecanoate (n-C16:0) | cytosol | 3.1.1.5 | EC2731150_RS23750 or WP_000487640.1 | -
LPLIPAL1E161: Lysophospholipase L1 (2-acylglycerophosphoethanolamine, n-C16:1) | 1-Acyl-sn-glycero-3-phosphoethanolamine (n-C16:1) + H2O => sn-Glycero-3-phosphoethanolamine + H+ + Hexadecenoate (n-C16:1) | cytosol | 3.1.1.5 | EC2731150_RS23750 or WP_000487640.1 | -
LPLIPAL1E180: Lysophospholipase L1 (2-acylglycerophosphoethanolamine, n-C18:0) | 1-Acyl-sn-glycero-3-phosphoethanolamine (n-C18:0) + H2O => sn-Glycero-3-phosphoethanolamine + H+ + octadecanoate (n-C18:0) | cytosol | 3.1.1.5 | EC2731150_RS23750 or WP_000487640.1 | -
LPLIPAL1E181: Lysophospholipase L1 (2-acylglycerophosphoethanolamine, n-C18:1) | 1-Acyl-sn-glycero-3-phosphoethanolamine (n-C18:1) + H2O => sn-Glycero-3-phosphoethanolamine + H+ + octadecenoate (n-C18:1) | cytosol | 3.1.1.5 | WP_000487640.1 or EC2731150_RS23750 | -
LPLIPAL1G120: Lysophospholipase L1 (2-acylglycerophosphoglycerol, n-C12:0) | 1-Acyl-sn-glycero-3-phosphoglycerol (n-C12:0) + H2O => laurate + Glycerophosphoglycerol + H+ | cytosol | 3.1.1.5 | EC2731150_RS23750 or WP_000487640.1 | -
GPDDA4: Glycerophosphodiester phosphodiesterase (Glycerophosphoglycerol) | Glycerophosphoglycerol + H2O => Glycerol 3-phosphate + Glycerol + H+ | cytosol | 3.1.4.46 | (WP_000779105.1 or EC2731150_RS21440 or WP_000073599.1) or EC2731150_RS14725 | -
LPLIPAL1G140: Lysophospholipase L1 (2-acylglycerophosphoglycerol, n-C14:0) | 1-Acyl-sn-glycero-3-phosphoglycerol (n-C14:0) + H2O => Glycerophosphoglycerol + H+ + tetradecanoate (n-C14:0) | cytosol | 3.1.1.5 | WP_000487640.1 or EC2731150_RS23750 | -
LPLIPAL1G141: Lysophospholipase L1 (2-acylglycerophosphoglycerol, n-C14:1) | 1-Acyl-sn-glycero-3-phosphoglycerol (n-C14:1) + H2O => Glycerophosphoglycerol + H+ + tetradecenoate (n-C14:1) | cytosol | 3.1.1.5 | WP_000487640.1 or EC2731150_RS23750 | -
LPLIPAL1G160: Lysophospholipase L1 (2-acylglycerophosphoglycerol, n-C16:0) | 1-Acyl-sn-glycero-3-phosphoglycerol (n-C16:0) + H2O => Glycerophosphoglycerol + H+ + Hexadecanoate (n-C16:0) | cytosol | 3.1.1.5 | EC2731150_RS23750 or WP_000487640.1 | -
LPLIPAL1G161: Lysophospholipase L1 (2-acylglycerophosphoglycerol, n-C16:1) | 1-Acyl-sn-glycero-3-phosphoglycerol (n-C16:1) + H2O => Glycerophosphoglycerol + H+ + Hexadecenoate (n-C16:1) | cytosol | 3.1.1.5 | EC2731150_RS23750 or WP_000487640.1 | -
LPLIPAL1G180: Lysophospholipase L1 (2-acylglycerophosphoglycerol, n-C18:0) | 1-Acyl-sn-glycero-3-phosphoglycerol (n-C18:0) + H2O => Glycerophosphoglycerol + H+ + octadecanoate (n-C18:0) | cytosol | 3.1.1.5 | EC2731150_RS23750 or WP_000487640.1 | -
LPLIPAL1G181: Lysophospholipase L1 (2-acylglycerophosphoglycerol, n-C18:1) | 1-Acyl-sn-glycero-3-phosphoglycerol (n-C18:1) + H2O => Glycerophosphoglycerol + H+ + octadecenoate (n-C18:1) | cytosol | 3.1.1.5 | WP_000487640.1 or EC2731150_RS23750 | -
LPLIPAL2A120: Lysophospholipase L2 (2-acylglycerophosphotidate, n-C12:0) | 2-dodecanoyl-sn-glycerol 3-phosphate + H2O => laurate + Glycerol 3-phosphate + 2 H+ | cytosol | 3.1.1.5 | WP_000487640.1 or EC2731150_RS23750 | -
LPLIPAL2A140: Lysophospholipase L2 (2-acylglycerophosphotidate, n-C14:0) | 2-tetradecanoyl-sn-glycerol 3-phosphate + H2O => Glycerol 3-phosphate + 2 H+ + tetradecanoate (n-C14:0) | cytosol | 3.1.1.5 | WP_000487640.1 or EC2731150_RS23750 | -
LPLIPAL2A141: Lysophospholipase L2 (2-acylglycerophosphotidate, n-C14:1) | 2-tetradec-7-enoyl-sn-glycerol 3-phosphate + H2O => Glycerol 3-phosphate + 2 H+ + tetradecenoate (n-C14:1) | cytosol | 3.1.1.5 | EC2731150_RS23750 or WP_000487640.1 | -
LPLIPAL2A160: Lysophospholipase L2 (2-acylglycerophosphotidate, n-C16:0) | 2-hexadecanoyl-sn-glycerol 3-phosphate + H2O => Glycerol 3-phosphate + 2 H+ + Hexadecanoate (n-C16:0) | cytosol | 3.1.1.5 | EC2731150_RS23750 or WP_000487640.1 | -
LPLIPAL2A161: Lysophospholipase L2 (2-acylglycerophosphotidate, n-C16:1) | 2-hexadec-9-enoyl-sn-glycerol 3-phosphate + H2O => Glycerol 3-phosphate + 2 H+ + Hexadecenoate (n-C16:1) | cytosol | 3.1.1.5 | EC2731150_RS23750 or WP_000487640.1 | -
LPLIPAL2A180: Lysophospholipase L2 (2-acylglycerophosphotidate, n-C18:0) | 2-octadecanoyl-sn-glycerol 3-phosphate + H2O => Glycerol 3-phosphate + 2 H+ + octadecanoate (n-C18:0) | cytosol | 3.1.1.5 | EC2731150_RS23750 or WP_000487640.1 | -
LPLIPAL2A181: Lysophospholipase L2 (2-acylglycerophosphotidate, n-C18:1) | 2-octadec-11-enoyl-sn-glycerol 3-phosphate + H2O => Glycerol 3-phosphate + 2 H+ + octadecenoate (n-C18:1) | cytosol | 3.1.1.5 | EC2731150_RS23750 or WP_000487640.1 | -
LPLIPAL2E120: Lysophospholipase L2 (2-acylglycerophosphoethanolamine, n-C12:0) | 2-Acyl-sn-glycero-3-phosphoethanolamine (n-C12:0) + H2O => laurate + sn-Glycero-3-phosphoethanolamine + H+ | cytosol | 3.1.1.5 | EC2731150_RS23750 or WP_000487640.1 | -
LPLIPAL2E140: Lysophospholipase L2 (2-acylglycerophosphoethanolamine, n-C14:0) | 2-Acyl-sn-glycero-3-phosphoethanolamine (n-C14:0) + H2O => sn-Glycero-3-phosphoethanolamine + H+ + tetradecanoate (n-C14:0) | cytosol | 3.1.1.5 | EC2731150_RS23750 or WP_000487640.1 | -
LPLIPAL2E141: Lysophospholipase L2 (2-acylglycerophosphoethanolamine, n-C14:1) | 2-Acyl-sn-glycero-3-phosphoethanolamine (n-C14:1) + H2O => sn-Glycero-3-phosphoethanolamine + H+ + tetradecenoate (n-C14:1) | cytosol | 3.1.1.5 | WP_000487640.1 or EC2731150_RS23750 | -
LPLIPAL2E160: Lysophospholipase L2 (2-acylglycerophosphoethanolamine, n-C16:0) | 2-Acyl-sn-glycero-3-phosphoethanolamine (n-C16:0) + H2O => sn-Glycero-3-phosphoethanolamine + H+ + Hexadecanoate (n-C16:0) | cytosol | 3.1.1.5 | WP_000487640.1 or EC2731150_RS23750 | -
LPLIPAL2E161: Lysophospholipase L2 (2-acylglycerophosphoethanolamine, n-C16:1) | 2-Acyl-sn-glycero-3-phosphoethanolamine (n-C16:1) + H2O => sn-Glycero-3-phosphoethanolamine + H+ + Hexadecenoate (n-C16:1) | cytosol | 3.1.1.5 | EC2731150_RS23750 or WP_000487640.1 | -
LPLIPAL2E180: Lysophospholipase L2 (2-acylglycerophosphoethanolamine, n-C18:0) | 2-Acyl-sn-glycero-3-phosphoethanolamine (n-C18:0) + H2O => sn-Glycero-3-phosphoethanolamine + H+ + octadecanoate (n-C18:0) | cytosol | 3.1.1.5 | EC2731150_RS23750 or WP_000487640.1 | -
LPLIPAL2E181: Lysophospholipase L2 (2-acylglycerophosphoethanolamine, n-C18:1) | 2-Acyl-sn-glycero-3-phosphoethanolamine (n-C18:1) + H2O => sn-Glycero-3-phosphoethanolamine + H+ + octadecenoate (n-C18:1) | cytosol | 3.1.1.5 | WP_000487640.1 or EC2731150_RS23750 | -
LPLIPAL2G120: Lysophospholipase L2 (2-acylglycerophosphoglycerol, n-C12:0) | 2-Acyl-sn-glycero-3-phosphoglycerol (n-C12:0) + H2O => laurate + Glycerophosphoglycerol + H+ | cytosol | 3.1.1.5 | EC2731150_RS23750 or WP_000487640.1 | -
LPLIPAL2G140: Lysophospholipase L2 (2-acylglycerophosphoglycerol, n-C14:0) | 2-Acyl-sn-glycero-3-phosphoglycerol (n-C14:0) + H2O => Glycerophosphoglycerol + H+ + tetradecanoate (n-C14:0) | cytosol | 3.1.1.5 | EC2731150_RS23750 or WP_000487640.1 | -
LPLIPAL2G141: Lysophospholipase L2 (2-acylglycerophosphoglycerol, n-C14:1) | 2-Acyl-sn-glycero-3-phosphoglycerol (n-C14:1) + H2O => Glycerophosphoglycerol + H+ + tetradecenoate (n-C14:1) | cytosol | 3.1.1.5 | EC2731150_RS23750 or WP_000487640.1 | -
LPLIPAL2G160: Lysophospholipase L2 (2-acylglycerophosphoglycerol, n-C16:0) | 2-Acyl-sn-glycero-3-phosphoglycerol (n-C16:0) + H2O => Glycerophosphoglycerol + H+ + Hexadecanoate (n-C16:0) | cytosol | 3.1.1.5 | WP_000487640.1 or EC2731150_RS23750 | -
LPLIPAL2G161: Lysophospholipase L2 (2-acylglycerophosphoglycerol, n-C16:1) | 2-Acyl-sn-glycero-3-phosphoglycerol (n-C16:1) + H2O => Glycerophosphoglycerol + H+ + Hexadecenoate (n-C16:1) | cytosol | 3.1.1.5 | EC2731150_RS23750 or WP_000487640.1 | -
LPLIPAL2G180: Lysophospholipase L2 (2-acylglycerophosphoglycerol, n-C18:0) | 2-Acyl-sn-glycero-3-phosphoglycerol (n-C18:0) + H2O => Glycerophosphoglycerol + H+ + octadecanoate (n-C18:0) | cytosol | 3.1.1.5 | WP_000487640.1 or EC2731150_RS23750 | -
LPLIPAL2G181: Lysophospholipase L2 (2-acylglycerophosphoglycerol, n-C18:1) | 2-Acyl-sn-glycero-3-phosphoglycerol (n-C18:1) + H2O => Glycerophosphoglycerol + H+ + octadecenoate (n-C18:1) | cytosol | 3.1.1.5 | EC2731150_RS23750 or WP_000487640.1 | -
SERPEAPH: Serine-phosphoethanolamine ethanolaminephosphohydrolase | H2O + Serine phosphoethanolamine <=> O-phosphonatoethanaminium(1-) + H+ + L-serine | cytosol | - | EC2731150_RS19365 | -
PETHCT: Phosphoethanolamine Cytidyltransferase | CTP + O-phosphonatoethanaminium(1-) + H+ => CDP-ethanolamine(1-) + Diphosphate | cytosol | 2.7.7.14 | EC2731150_RS05270 | -
AGLPET: Alkyl Acylglycerol Phosphoethanolamine Transferase | 1-alkyl 2-acylglycerol + CDP-ethanolamine(1-) + H+ => 1-alkyl 2-acylglycerol 3-phosphoethanolamine + CMP + H2O | cytosol | - | WP_000964131.1 or EC2731150_RS02340 | -
r0480: S-Adenosyl-L-Methionine:Ethanolamine-Phosphate N-Methyltransferase | S-Adenosyl-L-methionine + O-phosphonatoethanaminium(1-) <=> N-methylethanolaminium phosphate(1-) + S-Adenosyl-L-homocysteine + H+ | cytosol | 2.1.1.103 | WP_000139039.1 | -
MEAPCT: CTP:N-methylethanolamine-phosphate cytidylyltransferase | N-methylethanolaminium phosphate(1-) + CTP + H+ <=> CDP-N-methylethanolamine + Diphosphate | cytosol | - | WP_000246135.1 or EC2731150_RS17430 | -